One subsystem of Arnold2014_fum2_Cold_Loopless_Cyclic (HAHerrmann/FluxSamplingCol0Fum2), a genome-scale metabolic model of Arabidopsis thaliana: 19 reactions and 24 genes.

reaction | equation | compartment | EC | gene rule | PMID
Mal dehydrogenase | NADPH + Oxaloacetate => NADP+ + Malate | cytosol | 1.1.1.82 | AT5G58330 | -
Mal dehydrogenase | NADP+ + H+, proton + Malate => NADPH + CO2, carbon dioxide + Pyruvate | cytosol | 1.1.1.40 | 4*(NADP-ME1 or NADP-ME2 or NADP-ME3) | - Closed in the default model.
Mal dehydrogenase | Oxaloacetate + NADPH + H+, proton => NADP+ + Malate | mitochondrion | 1.1.1.82 | AT5G58330 | - Closed in the default model.
iCit dehydrogenase | NADP+ + Isocitrate => NADPH + CO2, carbon dioxide + alpha-Ketoglutarate, 2-Oxoglutarate | mitochondrion | 1.1.1.42 | AT5G14590 | - Closed in the default model.
Pyr phosphate dikinase | ATP + Pyruvate + Orthophosphate => 2 H+, proton + Phosphoenolpyruvate + Diphosphate, Pyrophosphate + Adenosine 5-phosphate | chloroplast | 2.7.9.1 | PPDK | - Closed in the default model.
Mal dehydrogenase | NAD+ + Malate <=> H+, proton + NADH + Oxaloacetate | chloroplast | 1.1.1.37 | mMDH1 or MDH or PMDH1 or c-NAD-MDH1 or PMDH2 | -
Mal dehydrogenase | NADPH + H+, proton + Oxaloacetate => Malate + NADP+ | chloroplast | 1.1.1.82 | AT5G58330 | -
Mal dehydrogenase | Malate + NADP+ => NADPH + Pyruvate + CO2, carbon dioxide | chloroplast | 1.1.1.40 | 4*(NADP-ME2 or NADP-ME3 or NADP-ME4) | - Closed in the default model.
Cit synthase | Oxaloacetate + Acetyl-Coenzyme A + H2O, water => H+, proton + Citrate + CoA | chloroplast | 2.3.3.1 | ATCS | -
Aconitase dehydration | Citrate => H2O, water + cis-Aconitate | chloroplast | 4.2.1.3 | ACO3 or ACO2 | -
Aconitase hydration | cis-Aconitate + H2O, water => Isocitrate | chloroplast | 4.2.1.3 | ACO3 or ACO2 | -
iCit dehydrogenase | NADP+ + Isocitrate => NADPH + alpha-Ketoglutarate, 2-Oxoglutarate + CO2, carbon dioxide | chloroplast | 1.1.1.42 | cICDH or AT5G14590 or ICDH | -
Cit synthase | Oxaloacetate + H2O, water + Acetyl-Coenzyme A => Citrate + CoA + H+, proton | cytosol | 2.3.3.1 | CSY2 or CSY3 | -
Aconitase dehydration | Citrate => cis-Aconitate + H2O, water | cytosol | 4.2.1.3 | ACO1 or ACO3 or ACO2 | -
Aconitase hydration | cis-Aconitate + H2O, water => Isocitrate | cytosol | 4.2.1.3 | ACO1 or ACO3 or ACO2 | - Closed in the default model.
iCit dehydrogenase | Isocitrate + H+, proton + NAD+ => NADH + alpha-Ketoglutarate, 2-Oxoglutarate + CO2, carbon dioxide | cytosol | 1.1.1.41 | IDH-IV | -
iCit dehydrogenase | Isocitrate + NADP+ + H+, proton => NADPH + alpha-Ketoglutarate, 2-Oxoglutarate + CO2, carbon dioxide | cytosol | 1.1.1.42 | cICDH | - Closed in the default model.
iCit lyase | Isocitrate => Succinate + Glyoxylate | cytosol | 4.1.3.1 | ICL | - Closed in the default model.
Mal synthase | Glyoxylate + H2O, water + Acetyl-Coenzyme A => CoA + H+, proton + Malate | cytosol | 2.3.3.9 | MLS | - Closed in the default model.

Subsystem: pyruvate metabolism